SRR9219865.asm1 (Gibbons-Lab/2021_microbiome_course_data): Nucleotide Salvage Pathway
Organism: an organism or community that the file does not name
151 reactions and 121 genes.
The model file names no subsystems; reactions are grouped by the subsystem or pathway that their identifiers have in BiGG, VMH, KEGG or MetaCyc, so a group may be only a fragment of its pathway.

- 2',3'-Cyclic UMP + H2O -> 3 UMP + H+ in the periplasm. 2',3'-cyclic-nucleotide phosphodiesterase (UMP) (periplasm) (EC 3.1.4.16), encoded by k141_97_17.
- 3 UMP + H2O -> Phosphate + Uridine in the periplasm. 3'-nucleotidase (UMP) (periplasm) (EC 3.1.3.6), encoded by k141_1410_35 or k141_97_17.
- 2',3'-Cyclic CMP + H2O -> 3 CMP + H+ in the periplasm. 2',3'-cyclic-nucleotide phosphodiesterase (CMP) (periplasm) (EC 3.1.4.16), encoded by k141_97_17.
- 3 CMP + H2O -> Cytidine + Phosphate in the periplasm. 3'-nucleotidase (CMP) (periplasm) (EC 3.1.3.6), encoded by k141_1410_35 or k141_244_91 or k141_97_17.
- 2',3'-Cyclic AMP + H2O -> 3 AMP + H+ in the periplasm. 2',3'-cyclic-nucleotide phosphodiesterase (AMP) (periplasm) (EC 3.1.4.16), encoded by k141_97_17.
- 3 AMP + H2O -> Adenosine + Phosphate in the periplasm. 3'-nucleotidase (AMP) (periplasm) (EC 3.1.3.6), encoded by k141_1410_35 or k141_244_91 or k141_97_17.
- 2',3'-Cyclic GMP + H2O -> Guanosine 3 phosphate + H+ in the periplasm. 2',3'-cyclic-nucleotide phosphodiesterase (GMP) (periplasm) (EC 3.1.4.16), encoded by k141_97_17.
- Guanosine 3 phosphate + H2O -> Guanosine + Phosphate in the periplasm. 3'-nucleotidase (GMP) (periplasm) (EC 3.1.3.6), encoded by k141_1410_35 or k141_97_17.
- AMP + ATP <-> 2 ADP in the cytosol. Adenylate kinase (EC 2.7.4.3), encoded by k141_1457_6.
- AMP + GTP <-> ADP + GDP in the cytosol. Adentylate kinase (GTP) (EC 2.7.4.10, 2.7.4.4), encoded by k141_1457_6.
- ATP -> CAMP + Diphosphate in the cytosol. Adenylate cyclase (EC 4.6.1.1), encoded by k141_392_39 or k141_870_24.
- CAMP + H2O -> AMP + H+ in the cytosol. 3',5'-cyclic-nucleotide phosphodiesterase (EC 3.1.4.17, 3.1.4.53), encoded by k141_253_44 or k141_883_21.
- ADPribose + H2O -> AMP + 2 H+ + Alpha-D-Ribose 5-phosphate in the cytosol. ADPribose diphosphatase (EC 3.6.1.13), encoded by k141_1116_54 or k141_1599_13 or k141_253_42 or k141_590_69.
- AMP + H2O -> Adenine + Alpha-D-Ribose 5-phosphate in the cytosol. AMP nucleosidase (EC 3.2.2.4), encoded by k141_85_25.
- Adenine + H2O + H+ -> Hypoxanthine + Ammonium in the cytosol. Adenine deaminase (EC 3.5.4.2), encoded by k141_870_20.
- H2O + Hypoxanthine + NAD+ -> H+ + NADH + Xanthine in the cytosol. Hypoxanthine dehydrogenase (EC 1.17.1.4), encoded by k141_1403_5 or k141_1403_6 or k141_1403_7 or (k141_1403_5 and k141_1403_6) or (k141_1403_5 and k141_1403_7) or (k141_1403_5 and k141_1403_6 and k141_1403_7).
- Phosphate + Xanthosine <-> Alpha-D-Ribose 1-phosphate + Xanthine in the cytosol. Purine-nucleoside phosphorylase (Xanthosine) (EC 2.4.2.-, 2.4.2.1), encoded by k141_1466_4 or k141_869_28.
- Adenosine + Phosphate <-> Adenine + Alpha-D-Ribose 1-phosphate in the cytosol. Purine-nucleoside phosphorylase (Adenosine) (EC 2.4.2.1), encoded by k141_1466_4 or k141_869_28.
- Adenine + 5-Phospho-alpha-D-ribose 1-diphosphate -> AMP + Diphosphate in the cytosol. Adenine phosphoribosyltransferase (EC 2.4.2.7, 2.4.2.8), encoded by k141_1130_1 or k141_1436_12 or k141_1457_11.
- Deoxyadenosine + Phosphate <-> 2-Deoxy-D-ribose 1-phosphate + Adenine in the cytosol. Purine-nucleoside phosphorylase (Deoxyadenosine) (EC 2.4.2.1), encoded by k141_1466_4 or k141_869_28.
- Deoxyuridine + Phosphate <-> 2-Deoxy-D-ribose 1-phosphate + Uracil in the cytosol. Deoxyuridine phosphorylase (EC 2.4.2.1, 2.4.2.2, 2.4.2.3, 2.4.2.4), encoded by k141_1466_4 or k141_392_72 or k141_869_28 or k141_869_30.
- Deoxyguanosine + Phosphate <-> 2-Deoxy-D-ribose 1-phosphate + Guanine in the cytosol. Purine-nucleoside phosphorylase (Deoxyguanosine) (EC 2.4.2.1, 2.4.2.4), encoded by k141_1466_4 or k141_869_28.
- Deoxyinosine + Phosphate <-> 2-Deoxy-D-ribose 1-phosphate + Hypoxanthine in the cytosol. Purine-nucleoside phosphorylase (Deoxyinosine) (EC 2.4.2.1, 2.4.2.4), encoded by k141_1466_4 or k141_869_28.
- Phosphate + Thymidine <-> 2-Deoxy-D-ribose 1-phosphate + Thymine in the cytosol. Thymidine phosphorylase (EC 2.4.2.2, 2.4.2.4), encoded by k141_1466_4 or k141_869_30.
- Hypoxanthine + 5-Phospho-alpha-D-ribose 1-diphosphate -> IMP + Diphosphate in the cytosol. Hypoxanthine phosphoribosyltransferase (Hypoxanthine) (EC 2.4.2.8), encoded by k141_1405_23 or k141_1436_12.
- H2O + IMP -> Inosine + Phosphate in the cytosol. 5'-nucleotidase (IMP) (EC 3.1.3.5, 3.1.3.99), encoded by k141_1116_56 or k141_1313_3 or k141_244_91 or k141_418_46.
- H2O + Inosine -> Hypoxanthine + D-Ribose in the cytosol. Inosine hydrolase (EC 3.2.2.1, 3.2.2.2, 3.2.2.8), encoded by k141_1169_30 or k141_1409_15 or k141_1599_81.
- Inosine + Phosphate <-> Hypoxanthine + Alpha-D-Ribose 1-phosphate in the cytosol. Purine-nucleoside phosphorylase (Inosine) (EC 2.4.2.1, 2.4.2.15), encoded by k141_1466_4 or k141_869_28.
- Guanosine + Phosphate <-> Guanine + Alpha-D-Ribose 1-phosphate in the cytosol. Purine-nucleoside phosphorylase (Guanosine) (EC 2.4.2.1, 2.4.2.15), encoded by k141_1466_4 or k141_869_28.
- Guanine + H2O + H+ -> Ammonium + Xanthine in the cytosol. Guanine deaminase (EC 3.5.4.3), encoded by k141_1540_40.
- H2O + NAD+ + Xanthine -> H+ + NADH + Urate in the cytosol. Xanthine dehydrogenase (EC 1.17.1.4), encoded by k141_1403_6 or k141_1403_7 or (k141_1403_5 and k141_1403_6) or (k141_1403_5 and k141_1403_7) or (k141_1403_5 and k141_1403_6 and k141_1403_7).
- 5-Phospho-alpha-D-ribose 1-diphosphate + Xanthine -> Diphosphate + Xanthosine 5'-phosphate in the cytosol. Xanthine phosphoribosyltransferase (EC 2.4.2.22, 2.4.2.8), encoded by k141_1405_23 or k141_1436_12.
- H2O + Xanthosine 5'-phosphate -> Phosphate + Xanthosine in the cytosol. 5'-nucleotidase (XMP) (EC 3.1.3.5), encoded by k141_1313_3 or k141_244_91 or k141_418_46 or k141_97_17.
- H2O + Xanthosine -> D-Ribose + Xanthine in the cytosol. Xanthosine hydrolase (EC 3.2.2.1), encoded by k141_1169_30 or k141_1409_15 or k141_1599_81.
- Guanine + 5-Phospho-alpha-D-ribose 1-diphosphate -> GMP + Diphosphate in the cytosol. Guanine phosphoribosyltransferase (EC 2.4.2.22, 2.4.2.7, 2.4.2.8), encoded by k141_1130_1 or k141_1405_23 or k141_1436_12 or k141_1457_11.
- ATP + GMP <-> ADP + GDP in the cytosol. Guanylate kinase (GMP:ATP) (EC 2.7.4.8), encoded by k141_1237_17.
- GMP + H2O -> Guanosine + Phosphate in the cytosol. 5'-nucleotidase (GMP) (EC 3.1.3.5), encoded by k141_1116_56 or k141_1313_3 or k141_1409_29 or k141_175_3 or k141_244_91 or k141_418_46 or k141_97_17.
- ATP + Guanosine -> ADP + GMP + H+ in the cytosol. Guanosine kinase (EC 2.7.1.73), encoded by k141_1457_3.
- Phosphate + Uridine <-> Alpha-D-Ribose 1-phosphate + Uracil in the cytosol. Pyrimidine-nucleoside phosphorylase (uracil) (EC 2.4.2.2, 2.4.2.3), encoded by k141_392_72 or k141_869_30.
- 5,6-dihydrouracil + NAD+ <-> H+ + NADH + Uracil in the cytosol. Dihydrouracil dehydrogenase (NAD) (EC 1.3.1.1), encoded by k141_1169_13 or k141_1169_14 or (k141_1169_13 and k141_1169_14).
- H+ + NADH + O2 + Uracil -> NAD+ + Ureidoacrylate peracid in the cytosol. Pyrimidine oxygenase, encoded by k141_1318_128 or (k141_1318_123 and k141_1318_128).
- H2O + Ureidoacrylate peracid -> Carbamate + H+ + Peroxyaminoacrylate in the cytosol. Peroxyureidoacrylate hydrolase (EC 3.5.1.110), encoded by k141_1318_124.
- Carbamate + 2 H+ -> CO2 + Ammonium in the cytosol. Carbamate deaminase (EC 3.5.1.110, 4.2.1.104), spontaneous (no gene).
- NADH + Peroxyaminoacrylate -> 3-Aminoacrylate + H2O + NAD+ in the cytosol. Peroxyaminoacrylate reductase, encoded by k141_1318_125.
- 3-Aminoacrylate + H2O + H+ -> Malonate semialdehyde + Ammonium in the cytosol. 3-aminoacrylate hydrolase (EC 3.5.1.-), encoded by k141_1318_126.
- 5-Phospho-alpha-D-ribose 1-diphosphate + Uracil -> Diphosphate + UMP in the cytosol. Uracil phosphoribosyltransferase (EC 2.4.2.9), encoded by k141_807_41.
- H2O + UMP -> Phosphate + Uridine in the cytosol. 5'-nucleotidase (UMP) (EC 3.1.3.5), encoded by k141_1313_3 or k141_1409_29 or k141_244_91 or k141_418_46 or k141_869_39 or k141_97_17.
- ATP + Uridine -> ADP + H+ + UMP in the cytosol. Uridine kinase  ATPUridine (EC 2.7.1.213, 2.7.1.48), encoded by k141_1142_24.
- ATP + UMP <-> ADP + UDP in the cytosol. UMP kinase (EC 2.7.4.14, 2.7.4.22, 2.7.4.4), encoded by k141_140_36 or k141_1436_3 or k141_78_2 or (k141_140_36 and k141_78_2).
- GTP + Uridine -> GDP + H+ + UMP in the cytosol. Uridine kinase (GTP:Uridine) (EC 2.7.1.48), encoded by k141_1142_24.
- ATP + Inosine -> ADP + H+ + IMP in the cytosol. Insosine kinase (EC 2.7.1.73), encoded by k141_1457_3.
- 2 ATP + H+ -> P1,P4-Bis(5'-adenosyl) tetraphosphate + Diphosphate in the cytosol. Ap4A synthetase (EC 2.7.7), encoded by k141_201_71 or k141_638_35.
- P1,P4-Bis(5'-adenosyl) tetraphosphate + H2O -> 2 ADP + 2 H+ in the cytosol. Ap4A hydrolase (EC 3.6.1.41), encoded by k141_1599_60.
- ATP + H2O + H+ -> ITP + Ammonium in the cytosol. ATP amine hydrolysis (spontaneous) (EC 3.5.4.17, 3.5.4.18), spontaneous (no gene).
- AMP + ITP <-> ADP + IDP in the cytosol. Adentylate kinase (ITP), encoded by k141_1457_6.
- H2O + ITP -> H+ + IDP + Phosphate in the cytosol. Nucleoside-triphosphatase (ITP) (EC 3.6.1.5), encoded by k141_201_40 or k141_869_17.
- H2O + ITP -> H+ + IMP + Diphosphate in the cytosol. Nucleoside triphosphate pyrophosphorylase (itp) (EC 3.6.1.-, 3.6.1.8, 3.6.1.9), encoded by k141_1487_96 or k141_66_27.
- Cytosine + H2O + H+ -> Ammonium + Uracil in the cytosol. Cytosine deaminase (EC 3.5.4.1), encoded by k141_1540_40.
- ATP + CMP <-> ADP + CDP in the cytosol. Cytidylate kinase (CMP) (EC 2.7.4.14, 2.7.4.25), encoded by k141_1436_3 or k141_78_2.
- CDP + H2O -> CMP + H+ + Phosphate in the cytosol. CDP phosphohydrolase (EC 3.6.1.5, 3.6.1.6), encoded by k141_1237_49.
- ATP + CDP <-> ADP + CTP in the cytosol. Nucleoside-diphosphate kinase (ATP:CDP) (EC 2.7.4.6), encoded by k141_1383_20 or k141_1457_6 or k141_807_65.
- CTP + H2O -> CDP + H+ + Phosphate in the cytosol. Nucleoside-triphosphatase (CTP) (EC 3.6.1.15, 3.6.1.5), encoded by k141_1237_23 or k141_201_40.
- CDP + H+ + Phosphoenolpyruvate -> CTP + Pyruvate in the cytosol. Pyruvate kinase(4) (EC 2.7.1.40), encoded by k141_1383_20 or k141_590_164.
- CTP + H2O -> CMP + H+ + Diphosphate in the cytosol. Nucleoside triphosphate pyrophosphorylase (ctp) (EC 3.6.1.65, 3.6.1.8, 3.6.1.9), encoded by k141_1487_96 or k141_590_69.
- CTP + Reduced thioredoxin -> DCTP + H2O + Oxidized thioredoxin in the cytosol. Ribonucleoside triphosphate reductase  CTP (EC 1.17.4.2), encoded by k141_1391_13 or k141_392_16.
- DCTP + H2O + H+ -> DUTP + Ammonium in the cytosol. DCTP deaminase (EC 3.5.4.13), encoded by k141_1142_25.
- DUTP + H2O -> DUMP + H+ + Diphosphate in the cytosol. DUTP diphosphatase (EC 3.6.1.-, 3.6.1.23, 3.6.1.9), encoded by k141_1237_26 or k141_1487_96 or k141_691_66.
- DUMP + H2O -> Deoxyuridine + Phosphate in the cytosol. 5'-nucleotidase (dUMP) (EC 3.1.3.5, 3.1.3.89), encoded by k141_175_3 or k141_244_91 or k141_691_104 or k141_869_39 or k141_97_17.
- ATP + Deoxyuridine -> ADP + DUMP + H+ in the cytosol. Deoxyuridine kinase (ATP:Deoxyuridine) (EC 2.7.1.145, 2.7.1.21), encoded by k141_197_1.
- DUMP + 5,10-Methylenetetrahydrofolate -> 7,8-Dihydrofolate + DTMP in the cytosol. Thymidylate synthase (EC 2.1.1.45), encoded by k141_1487_48.
- ATP + DTMP <-> ADP + DTDP in the cytosol. DTMP kinase (EC 2.7.4.12, 2.7.4.13, 2.7.4.9), encoded by k141_1318_47.
- ATP + DTDP <-> ADP + DTTP in the cytosol. Nucleoside-diphosphate kinase (ATP:dTDP) (EC 2.7.4.6), encoded by k141_1457_6 or k141_807_65.
- DTTP + H2O -> DTMP + H+ + Diphosphate in the cytosol. Nucleoside triphosphate pyrophosphorylase (dttp) (EC 3.6.1.19, 3.6.1.9), encoded by k141_1487_96 or k141_691_66 or k141_868_27.
- DTMP + H2O -> Phosphate + Thymidine in the cytosol. 5'-nucleotidase (dTMP) (EC 3.1.3.35, 3.1.3.5, 3.1.3.89), encoded by k141_175_3 or k141_244_91 or k141_418_46 or k141_691_104 or k141_869_39 or k141_97_17.
- ATP + Thymidine -> ADP + DTMP + H+ in the cytosol. Thymidine kinase (ATP:thymidine) (EC 2.7.1.145, 2.7.1.21), encoded by k141_197_1.
- DTDP + H+ + Phosphoenolpyruvate -> DTTP + Pyruvate in the cytosol. RE2954, encoded by k141_590_164.
- ATP + DUMP <-> ADP + DUDP in the cytosol. Uridylate kinase (dUMP) (EC 2.7.4.13, 2.7.4.4, 2.7.4.9), encoded by k141_1318_47 or k141_140_36 or k141_78_2.
- ATP + DUDP <-> ADP + DUTP in the cytosol. Nucleoside-diphosphate kinase (ATP:dUDP) (EC 2.7.4.6), encoded by k141_1457_6 or k141_807_65.
- ATP + DCDP <-> ADP + DCTP in the cytosol. Nucleoside-diphosphate kinase (ATP:dCDP) (EC 2.7.4.6), encoded by k141_1457_6 or k141_807_65.
- DCTP + H2O -> DCMP + H+ + Diphosphate in the cytosol. Nucleoside triphosphate pyrophosphorylase (dctp) (EC 3.6.1.12, 3.6.1.65, 3.6.1.9), encoded by k141_1487_96 or k141_590_69 or k141_691_66.
- ATP + DCMP <-> ADP + DCDP in the cytosol. Cytidylate kinase (dCMP) (EC 2.7.4.13, 2.7.4.14, 2.7.4.25), encoded by k141_78_2.
- DCMP + H2O -> Deoxycytidine + Phosphate in the cytosol. 5'-nucleotidase (dCMP) (EC 3.1.3.5, 3.1.3.89), encoded by k141_175_3 or k141_244_91 or k141_418_46 or k141_691_104 or k141_97_17.
- Deoxycytidine + H2O + H+ -> Deoxyuridine + Ammonium in the cytosol. Deoxycytidine deaminase (EC 3.5.4.5), encoded by k141_1169_10.
- CTP + Flavodoxin (reduced) - obsolete -> DCTP + Flavodoxin (oxidized) - obsolete + H2O in the cytosol. Ribonucleoside-triphosphate reductase (CTP) (flavodoxin), encoded by (k141_1391_13 and k141_1409_38) or (k141_1391_13 and k141_638_30) or (k141_1391_13 and k141_1391_14 and k141_1409_38 and k141_418_26) or (k141_1391_13 and k141_1391_14 and k141_418_26 and k141_638_30).
- CDP + Reduced thioredoxin -> DCDP + H2O + Oxidized thioredoxin in the cytosol. Ribonucleoside-diphosphate reductase (CDP) (EC 1.17.4.1), encoded by k141_1540_63 or k141_349_1 or k141_392_16 or (k141_1447_16 and k141_691_47) or (k141_1540_63 and k141_691_47) or (k141_244_21 and k141_244_22) or (k141_392_16 and k141_691_47) or (k141_691_47 and k141_691_48) or (k141_1540_63 and k141_691_47 and k141_691_48) or (k141_244_20 and k141_244_21 and k141_244_22) or (k141_392_16 and k141_691_47 and k141_691_48).
- CDP + Glutaredoxin (reduced) -> DCDP + Glutaredoxin (oxidized) + H2O in the cytosol. Ribonucleoside-diphosphate reductase (CDP) (glutaredoxin), encoded by k141_1383_41 or (k141_1237_53 and k141_244_21 and k141_244_22) or (k141_1318_82 and k141_244_21 and k141_244_22) or (k141_1383_41 and k141_244_21 and k141_244_22) or (k141_1421_28 and k141_244_21 and k141_244_22).
- 2 GTP -> Cyclic diguanosine monophosphate + 2 Diphosphate in the cytosol. Diguanylate cyclase, encoded by k141_1142_22 or k141_1408_2 or k141_1410_37 or k141_1543_33 or k141_1543_85 or k141_590_102 or k141_590_94 or k141_590_95 or k141_654_13 or k141_654_33 or k141_654_5 or k141_654_6 or k141_904_5.
- GTP + 2 H2O -> GMP + 2 H+ + 2 Phosphate in the cytosol. GTP diphosphohydrolase (EC 3.6.1.5), encoded by k141_1237_15.
- GTP + H2O + H+ -> Ammonium + XTP in the cytosol. GTP amine hydrolysis (spontaneous), spontaneous (no gene).
- H2O + XTP -> H+ + Diphosphate + Xanthosine 5'-phosphate in the cytosol. Nucleoside triphosphate pyrophosphorylase (xtp) (EC 3.6.1.-, 3.6.1.66), encoded by k141_1487_96 or k141_66_27.
- GTP -> 3',5'-Cyclic GMP + Diphosphate in the cytosol. Guanylate cyclase (EC 4.6.1.1, 4.6.1.2), encoded by k141_1408_2 or k141_1543_33 or k141_1543_85 or k141_290_68.
- 3',5'-Cyclic GMP + H2O -> GMP + H+ in the cytosol. 3',5'-cyclic-nucleotide phosphodiesterase (EC 3.1.4.17, 3.1.4.35), encoded by k141_1142_22 or k141_1203_1 or k141_1543_33 or k141_883_21.
- 5-Phosphoguanylyl(3->5)guanosine + H2O -> 2 GMP + H+ in the cytosol. Linear diguanylate phosphodiesterase, encoded by k141_1543_33.
- GDP + H2O -> GMP + H+ + Phosphate in the cytosol. Nucleoside diphosphatase  GDP (EC 3.6.1.42, 3.6.1.5, 3.6.1.6), encoded by k141_1237_49 or k141_1318_10.
- H2O + UDP -> H+ + Phosphate + UMP in the cytosol. Nucleoside diphosphatase  UDP (EC 3.1.3.2, 3.6.1.5, 3.6.1.6, 3.6.1.9), encoded by k141_1237_49.
- ATP + GDP <-> ADP + GTP in the cytosol. Nucleoside-diphosphate kinase (ATP:GDP) (EC 2.7.4.6), encoded by k141_1383_20 or k141_1457_6 or k141_807_65.
- ATP + UDP <-> ADP + UTP in the cytosol. Nucleoside-diphosphate kinase (ATP:UDP) (EC 2.7.4.6), encoded by k141_1457_6 or k141_807_65.
- H2O + UTP -> H+ + Diphosphate + UMP in the cytosol. Nucleoside triphosphate pyrophosphorylase (utp) (EC 3.6.1.8, 3.6.1.9), encoded by k141_1487_96 or k141_868_27.
- Reduced thioredoxin + UTP -> DUTP + H2O + Oxidized thioredoxin in the cytosol. Ribonucleoside triphosphate reductase  UTP (EC 1.17.4.2), encoded by k141_1391_13 or k141_392_16.
- Flavodoxin (reduced) - obsolete + UTP -> DUTP + Flavodoxin (oxidized) - obsolete + H2O in the cytosol. Ribonucleoside-triphosphate reductase (UTP) (flavodoxin), encoded by (k141_1391_13 and k141_1409_38) or (k141_1391_13 and k141_638_30) or (k141_1391_13 and k141_1391_14 and k141_1409_38 and k141_418_26) or (k141_1391_13 and k141_1391_14 and k141_418_26 and k141_638_30).
- ATP + H+ + Nicotinate D-ribonucleotide <-> Deamino-NAD+ + Diphosphate in the cytosol. Nicotinate-nucleotide adenylyltransferase (EC 2.7.7.1, 2.7.7.18), encoded by k141_1409_10.
- H2O + Xanthosine 5'-phosphate -> Phosphate + Xanthosine in the periplasm. 5'-nucleotidase (XMP) (EC 3.1.3.5), encoded by k141_1313_3 or k141_331_17.
- H2O + IMP -> Inosine + Phosphate in the periplasm. 5'-nucleotidase (IMP) (EC 3.1.3.5, 3.1.3.99), encoded by k141_1313_3 or k141_331_17.
- DIMP C10H12N4O7P + H2O -> Deoxyinosine + Phosphate in the periplasm. 5'-nucleotidase (dIMP) (periplasm), encoded by k141_1313_3 or k141_331_17.
- DUMP + H2O -> Deoxyuridine + Phosphate in the periplasm. 5'-nucleotidase (dUMP) (EC 3.1.3.5, 3.1.3.89), encoded by k141_1313_3 or k141_331_17.
- H2O + UMP -> Phosphate + Uridine in the periplasm. 5'-nucleotidase (UMP) (EC 3.1.3.5), encoded by k141_1313_3 or k141_1410_35 or k141_331_17.
- DCMP + H2O -> Deoxycytidine + Phosphate in the periplasm. 5'-nucleotidase (dCMP) (EC 3.1.3.5, 3.1.3.89), encoded by k141_1313_3 or k141_331_17.
- CMP + H2O -> Cytidine + Phosphate in the cytosol. 5'-nucleotidase (CMP) (EC 3.1.3.5, 3.1.3.91), encoded by k141_1313_3 or k141_1409_29 or k141_244_91 or k141_418_46 or k141_97_17.
- Cytidine + H2O + H+ -> Ammonium + Uridine in the cytosol. Cytidine deaminase (EC 3.5.4.5), encoded by k141_1169_10.
- ATP + Cytidine -> ADP + CMP + H+ in the cytosol. ATP:cytidine 5'-phosphotransferase (EC 2.7.1.213, 2.7.1.48), encoded by k141_1142_24.
- Cytidine + GTP -> CMP + GDP + H+ in the cytosol. Cytidine kinase (GTP) (EC 2.7.1.213, 2.7.1.48), encoded by k141_1142_24.
- CMP + H2O -> Cytidine + Phosphate in the periplasm. 5'-nucleotidase (CMP) (EC 3.1.3.5, 3.1.3.91), encoded by k141_1313_3 or k141_1410_35 or k141_331_17.
- DTMP + H2O -> Phosphate + Thymidine in the periplasm. 5'-nucleotidase (dTMP) (EC 3.1.3.35, 3.1.3.5, 3.1.3.89), encoded by k141_1313_3 or k141_331_17.
- DAMP + H2O -> Deoxyadenosine + Phosphate in the periplasm. 5'-nucleotidase (dAMP) (EC 3.1.3.5, 3.1.3.89), encoded by k141_1313_3 or k141_331_17.
- AMP + H2O -> Adenosine + Phosphate in the cytosol. 5'-nucleotidase (AMP) (EC 3.1.3.5), encoded by k141_1116_56 or k141_1313_3 or k141_1409_29 or k141_175_3 or k141_244_91 or k141_418_46 or k141_97_17.
- Adenosine + H2O + H+ -> Inosine + Ammonium in the cytosol. Adenosine deaminase (EC 3.5.4.4), encoded by k141_1383_74 or k141_1540_40.
- Adenosine + ATP -> ADP + AMP + H+ in the cytosol. Adenosine kinase (EC 2.7.1.20, 2.7.1.74), encoded by k141_1457_6 or k141_590_81.
- AMP + H2O -> Adenosine + Phosphate in the periplasm. 5'-nucleotidase (AMP) (EC 3.1.3.5), encoded by k141_1313_3 or k141_1410_35 or k141_331_17.
- DGMP + H2O -> Deoxyguanosine + Phosphate in the periplasm. 5'-nucleotidase (dGMP) (EC 3.1.3.5, 3.1.3.89), encoded by k141_1313_3 or k141_331_17.
- GMP + H2O -> Guanosine + Phosphate in the periplasm. 5'-nucleotidase (GMP) (EC 3.1.3.5), encoded by k141_1313_3 or k141_1410_35 or k141_331_17.
- GTP + H2O -> GDP + H+ + Phosphate in the cytosol. Nucleoside-triphosphatase (GTP) (EC 3.6.1.15, 3.6.1.5, 3.6.5.1, 3.6.5.2, 3.6.5.3, 3.6.5.4, 3.6.5.5, 3.6.5.6), encoded by k141_1116_2 or k141_1241_16 or k141_1406_10 or k141_1464_6 or k141_201_31 or k141_201_40 or k141_244_68 or k141_638_6 or (k141_1116_1 and k141_1116_2 and k141_66_27).
- GTP + H2O -> GDP + H+ + Phosphate in the periplasm. Nucleoside-triphosphatase (GTP) (periplasm) (EC 3.6.1.15, 3.6.1.5, 3.6.5.1, 3.6.5.2, 3.6.5.3, 3.6.5.4, 3.6.5.5, 3.6.5.6), encoded by k141_1318_146.
- GTP + H2O -> GMP + H+ + Diphosphate in the cytosol. Nucleoside triphosphate pyrophosphorylase (gtp) (EC 3.6.1.-, 3.6.1.8, 3.6.1.9), encoded by k141_1487_96 or k141_1599_13 or (k141_244_21 and k141_244_22).
- ATP + H2O -> AMP + H+ + Diphosphate in the cytosol. Nucleoside triphosphate pyrophosphorylase (atp) (EC 3.6.1.8, 3.6.1.9), encoded by k141_1487_96 or k141_211_4.
- GTP + H2O -> Guanosine + Inorganic triphosphate in the cytosol. Nucleoside triphosphate tripolyhydrolase, encoded by k141_140_27.
- H+ + Phosphoenolpyruvate + UDP -> Pyruvate + UTP in the cytosol. Pyruvate kinase(2) (EC 2.7.1.40), encoded by k141_1383_20 or k141_590_164.
- GDP + H+ + Phosphoenolpyruvate -> GTP + Pyruvate in the cytosol. Pyruvate kinase(3) (EC 2.7.1.40), encoded by k141_1383_20 or k141_590_164.
- ADP + Reduced thioredoxin -> DADP + H2O + Oxidized thioredoxin in the cytosol. Ribonucleoside-diphosphate reductase (ADP) (EC 1.17.4.1), encoded by k141_1540_63 or k141_349_1 or k141_392_16 or (k141_1447_16 and k141_691_47) or (k141_1540_63 and k141_691_47) or (k141_244_21 and k141_244_22) or (k141_244_22 and k141_349_1) or (k141_392_16 and k141_691_47) or (k141_691_47 and k141_691_48) or (k141_1540_63 and k141_691_47 and k141_691_48) or (k141_244_20 and k141_244_21 and k141_244_22) or (k141_392_16 and k141_691_47 and k141_691_48).
- ATP + DAMP <-> ADP + DADP in the cytosol. Deoxyadenylate kinase (EC 2.7.4.11, 2.7.4.13, 2.7.4.3), encoded by k141_1457_6.
- ATP + DADP <-> ADP + DATP in the cytosol. Nucleoside-diphosphate kinase (ATP:dADP) (EC 2.7.4.6), encoded by k141_1457_6 or k141_807_65.
- DATP + H2O + H+ -> DITP(4-) + Ammonium in the cytosol. DATP amine hydrolysis (spontaneous), spontaneous (no gene).
- DITP(4-) + H2O -> DIDP; 2'-deoxyinosine-5'-diphosphate(3-) + H+ + Phosphate in the cytosol. Nucleoside-triphosphatase (dITP), encoded by k141_66_27 or k141_869_17.
- DITP(4-) + H2O -> DIMP C10H12N4O7P + H+ + Diphosphate in the cytosol. Nucleoside triphosphate pyrophosphorylase (ditp) (EC 3.6.1.-, 3.6.1.66), encoded by k141_1487_96 or k141_66_27.
- DIMP C10H12N4O7P + H2O -> Deoxyinosine + Phosphate in the cytosol. 5'-nucleotidase (dIMP), encoded by k141_1116_56 or k141_175_3 or k141_244_91 or k141_691_104.
- DATP + H2O -> DAMP + H+ + Diphosphate in the cytosol. Nucleoside triphosphate pyrophosphorylase (datp) (EC 3.6.1.19, 3.6.1.9), encoded by k141_1487_96 or k141_590_175.
- DAMP + H2O -> Deoxyadenosine + Phosphate in the cytosol. 5'-nucleotidase (dAMP) (EC 3.1.3.5, 3.1.3.89), encoded by k141_175_3 or k141_244_91 or k141_418_46 or k141_691_104 or k141_97_17.
- Deoxyadenosine + H2O + H+ -> Deoxyinosine + Ammonium in the cytosol. Deoxyadenosine deaminase (EC 3.5.4.4), encoded by k141_1383_74 or k141_1540_40.
- ADP + Glutaredoxin (reduced) -> DADP + Glutaredoxin (oxidized) + H2O in the cytosol. Ribonucleoside-diphosphate reductase (ADP) (glutaredoxin), encoded by k141_1383_41 or (k141_1237_53 and k141_244_21 and k141_244_22) or (k141_1318_82 and k141_244_21 and k141_244_22) or (k141_1383_41 and k141_244_21 and k141_244_22) or (k141_1421_28 and k141_244_21 and k141_244_22).
- GDP + Reduced thioredoxin -> DGDP + H2O + Oxidized thioredoxin in the cytosol. Ribonucleoside-diphosphate reductase (GDP) (EC 1.17.4.1), encoded by k141_1540_63 or k141_349_1 or k141_392_16 or (k141_1447_16 and k141_691_47) or (k141_1540_63 and k141_691_47) or (k141_244_21 and k141_244_22) or (k141_392_16 and k141_691_47) or (k141_691_47 and k141_691_48) or (k141_1540_63 and k141_691_47 and k141_691_48) or (k141_244_20 and k141_244_21 and k141_244_22) or (k141_392_16 and k141_691_47 and k141_691_48).
- ATP + DGMP <-> ADP + DGDP in the cytosol. Deoxyguanylate kinase (dGMP:ATP) (EC 2.7.4.12, 2.7.4.13, 2.7.4.8), encoded by k141_1237_17.
- ATP + DGDP <-> ADP + DGTP in the cytosol. Nucleoside-diphosphate kinase (ATP:dGDP) (EC 2.7.4.6), encoded by k141_1457_6 or k141_807_65.
- DGTP + H2O -> DGMP + H+ + Diphosphate in the cytosol. Nucleoside triphosphate pyrophosphorylase (dgtp) (EC 3.6.1.-, 3.6.1.19, 3.6.1.9), encoded by k141_1487_96 or k141_1599_13.
- DGMP + H2O -> Deoxyguanosine + Phosphate in the cytosol. 5'-nucleotidase (dGMP) (EC 3.1.3.5, 3.1.3.89), encoded by k141_1116_56 or k141_175_3 or k141_244_91 or k141_418_46 or k141_691_104 or k141_97_17.
- DGTP + H2O -> Deoxyguanosine + Inorganic triphosphate in the cytosol. Nucleoside triphosphate tripolyhydrolase (EC 3.1.5.1), encoded by k141_140_27.
- GDP + Glutaredoxin (reduced) -> DGDP + Glutaredoxin (oxidized) + H2O in the cytosol. Ribonucleoside-diphosphate reductase (GDP) (glutaredoxin), encoded by k141_1383_41 or (k141_1237_53 and k141_244_21 and k141_244_22) or (k141_1318_82 and k141_244_21 and k141_244_22) or (k141_1383_41 and k141_244_21 and k141_244_22) or (k141_1421_28 and k141_244_21 and k141_244_22).
- Reduced thioredoxin + UDP -> DUDP + H2O + Oxidized thioredoxin in the cytosol. Ribonucleoside-diphosphate reductase (UDP) (EC 1.17.4.1), encoded by k141_1487_96 or k141_1540_63 or k141_349_1 or k141_392_16 or (k141_1447_16 and k141_691_47) or (k141_1540_63 and k141_691_47) or (k141_244_21 and k141_244_22) or (k141_244_22 and k141_349_1) or (k141_392_16 and k141_691_47) or (k141_691_47 and k141_691_48) or (k141_1540_63 and k141_691_47 and k141_691_48) or (k141_244_20 and k141_244_21 and k141_244_22) or (k141_392_16 and k141_691_47 and k141_691_48).
- Glutaredoxin (reduced) + UDP -> DUDP + Glutaredoxin (oxidized) + H2O in the cytosol. Ribonucleoside-diphosphate reductase (UDP) (glutaredoxin), encoded by k141_1383_41 or (k141_1237_53 and k141_244_21 and k141_244_22) or (k141_1318_82 and k141_244_21 and k141_244_22) or (k141_1383_41 and k141_244_21 and k141_244_22) or (k141_1421_28 and k141_244_21 and k141_244_22).
- ATP + Reduced thioredoxin -> DATP + H2O + Oxidized thioredoxin in the cytosol. Ribonucleoside triphosphate reductase  ATP (EC 1.17.4.2), encoded by k141_1391_13 or k141_392_16.
- ATP + Flavodoxin (reduced) - obsolete -> DATP + Flavodoxin (oxidized) - obsolete + H2O in the cytosol. Ribonucleoside-triphosphate reductase (ATP) (flavodoxin), encoded by (k141_1391_13 and k141_1409_38) or (k141_1391_13 and k141_638_30) or (k141_1391_13 and k141_1391_14 and k141_1409_38 and k141_418_26) or (k141_1391_13 and k141_1391_14 and k141_418_26 and k141_638_30).
- GTP + Reduced thioredoxin -> DGTP + H2O + Oxidized thioredoxin in the cytosol. Ribonucleoside triphosphate reductase  GTP (EC 1.17.4.2), encoded by k141_1391_13 or k141_392_16.
- Flavodoxin (reduced) - obsolete + GTP -> DGTP + Flavodoxin (oxidized) - obsolete + H2O in the cytosol. Ribonucleoside-triphosphate reductase (GTP) (flavodoxin), encoded by (k141_1391_13 and k141_1409_38) or (k141_1391_13 and k141_638_30) or (k141_1391_13 and k141_1391_14 and k141_1409_38 and k141_418_26) or (k141_1391_13 and k141_1391_14 and k141_418_26 and k141_638_30).